E. coli iJR904 (bioasp/meneco-pp): Transport, Inner Membrane (part 2 of 2)
Organism: an organism or community that the file does not name
198 reactions.
The model file names no subsystems; reactions are grouped by the subsystem or pathway that their identifiers have in BiGG, VMH, KEGG or MetaCyc, so a group may be only a fragment of its pathway.

reaction | equation | compartment | EC | gene rule | PMID
GLYCLTt2rpp: Glycolate transport via proton symport, reversible (periplasm) | Glycolate C2H3O3 [periplasm] + H+ [periplasm] ⇌ H+ [cytosol] + Glycolate C2H3O3 [cytosol] | several | - | - | -
GLYCLTt4pp: Glycolate transport via sodium symport (periplasm) | Glycolate C2H3O3 [periplasm] + Sodium [periplasm] → Sodium [cytosol] + Glycolate C2H3O3 [cytosol] | several | - | - | -
GLYCtpp: Glycerol transport via channel (periplasm) | Glycerol [cytosol] ⇌ Glycerol [periplasm] | several | - | - | -
GLYt2pp: Glycine transport in via proton symport (periplasm) | Glycine [periplasm] + H+ [periplasm] → H+ [cytosol] + Glycine [cytosol] | several | - | - | -
GLYt4pp: Glycine transport in via sodium symport (periplasm) | Glycine [periplasm] + Sodium [periplasm] → Sodium [cytosol] + Glycine [cytosol] | several | - | - | -
GTHRDabcpp: Reduced glutathione via ABC system (periplasm) | ATP C10H12N5O13P3 [cytosol] + Reduced glutathione [periplasm] + H2O [cytosol] → Reduced glutathione [cytosol] + ADP C10H12N5O10P2 [cytosol] + H+ [cytosol] + Phosphate [cytosol] | several | - | - | -
GUAt2pp: Guanine transport in via proton symport (periplasm) | Guanine [periplasm] + H+ [periplasm] → H+ [cytosol] + Guanine [cytosol] | several | - | - | -
H2St1pp: H2s transport (periplasm) | Hydrogen sulfide [cytosol] → Hydrogen sulfide [periplasm] | several | - | - | -
H2tpp: Hydrogen transport diffusion (periplasm) | Hydrogen [periplasm] ⇌ Hydrogen [cytosol] | several | - | - | -
HEXt2rpp: Hexanoate transport via proton symport, reversible (periplasm) | H+ [periplasm] + Hexanoate (n-C6:0) [periplasm] ⇌ Hexanoate (n-C6:0) [cytosol] + H+ [cytosol] | several | - | - | -
HISabcpp: L-histidine transport via ABC system (periplasm) | ATP C10H12N5O13P3 [cytosol] + H2O [cytosol] + his-L [periplasm] → ADP C10H12N5O10P2 [cytosol] + H+ [cytosol] + his-L [cytosol] + Phosphate [cytosol] | several | 3.6.3.21 | - | -
HISt2rpp: L-histidine reversible transport via proton symport (periplasm) | H+ [periplasm] + his-L [periplasm] ⇌ H+ [cytosol] + his-L [cytosol] | several | - | - | -
HOMt2pp: L-homoserineserine efflux via proton symport | H+ [periplasm] + hom-L [cytosol] → H+ [cytosol] + hom-L [periplasm] | several | - | - | -
HYXNtpp: Hypoxanthine transport (periplasm) | Hypoxanthine [periplasm] ⇌ Hypoxanthine [cytosol] | several | - | - | -
IDONt2rpp: L-idonate transport via proton symport, reversible (periplasm) | H+ [periplasm] + idon-L [periplasm] ⇌ idon-L [cytosol] + H+ [cytosol] | several | 3.6.3 | - | -
ILEabcpp: L-isoleucine transport via ABC system (periplasm) | ATP C10H12N5O13P3 [cytosol] + H2O [cytosol] + ile-L [periplasm] → ADP C10H12N5O10P2 [cytosol] + H+ [cytosol] + Phosphate [cytosol] + ile-L [cytosol] | several | - | - | -
ILEt2rpp: L-isoleucine reversible transport via proton symport (periplasm) | H+ [periplasm] + ile-L [periplasm] ⇌ H+ [cytosol] + ile-L [cytosol] | several | - | - | -
INDOLEt2rpp: Indole transport via proton symport, reversible (periplasm) | H+ [periplasm] + Indole [periplasm] ⇌ Indole [cytosol] + H+ [cytosol] | several | - | - | -
INOSTt4pp: Na+/myo-inositol symporter (periplasm) | Myo-Inositol [periplasm] + Sodium [periplasm] → Sodium [cytosol] + Myo-Inositol [cytosol] | several | - | - | -
INSt2pp: Inosine transport in via proton symport (periplasm) | H+ [periplasm] + Inosine [periplasm] → H+ [cytosol] + Inosine [cytosol] | several | - | - | -
ISETACabcpp: Isethionate transport via ABC system (periplasm) | ATP C10H12N5O13P3 [cytosol] + H2O [cytosol] + Isethionic acid [periplasm] → ADP C10H12N5O10P2 [cytosol] + H+ [cytosol] + Isethionic acid [cytosol] + Phosphate [cytosol] | several | - | - | -
LEUabcpp: L-leucine transport via ABC system (periplasm) | ATP C10H12N5O13P3 [cytosol] + H2O [cytosol] + leu-L [periplasm] → leu-L [cytosol] + ADP C10H12N5O10P2 [cytosol] + H+ [cytosol] + Phosphate [cytosol] | several | - | - | -
LEUt2rpp: L-leucine reversible transport via proton symport (periplasm) | H+ [periplasm] + leu-L [periplasm] ⇌ leu-L [cytosol] + H+ [cytosol] | several | - | - | -
MALTHXabcpp: Maltohexaose transport via ABC system (periplasm) | ATP C10H12N5O13P3 [cytosol] + H2O [cytosol] + Maltohexaose [periplasm] → Maltohexaose [cytosol] + ADP C10H12N5O10P2 [cytosol] + H+ [cytosol] + Phosphate [cytosol] | several | - | - | -
MALTabcpp: Maltose transport via ABC system (periplasm) | ATP C10H12N5O13P3 [cytosol] + H2O [cytosol] + Maltose C12H22O11 [periplasm] → ADP C10H12N5O10P2 [cytosol] + H+ [cytosol] + Phosphate [cytosol] + Maltose C12H22O11 [cytosol] | several | 3.6.3.19 | - | -
MALTptspp: Maltose transport via PEP:Pyr PTS (periplasm) | Maltose C12H22O11 [periplasm] + Phosphoenolpyruvate [cytosol] → Pyruvate [cytosol] + Maltose 6'-phosphate [cytosol] | several | - | - | -
MALt2_3pp: Malate transport via proton symport (3 H) (periplasm) | 3 H+ [periplasm] + mal-L [periplasm] → 3 H+ [cytosol] + mal-L [cytosol] | several | - | - | -
MAN6Pt6_2pp: Mannose-6-phosphate transport via phosphate antiport (periplasm) | D-Mannose 6-phosphate [periplasm] + 2 Phosphate [cytosol] → D-Mannose 6-phosphate [cytosol] + 2 Phosphate [periplasm] | several | - | - | -
MELIBt3ipp: Melibiose transport in via antiport (periplasm) | H+ [periplasm] + Melibiose C12H22O11 [cytosol] → H+ [cytosol] + Melibiose C12H22O11 [periplasm] | several | - | - | -
METDabcpp: D-methionine transport via ABC system (periplasm) | ATP C10H12N5O13P3 [cytosol] + H2O [cytosol] + met-D [periplasm] → ADP C10H12N5O10P2 [cytosol] + H+ [cytosol] + Phosphate [cytosol] + met-D [cytosol] | several | - | - | -
METSOX1abcpp: L-methionine S-oxide transport via ABC system (periplasm) | ATP C10H12N5O13P3 [cytosol] + H2O [cytosol] + metsox-S-L [periplasm] → ADP C10H12N5O10P2 [cytosol] + H+ [cytosol] + metsox-S-L [cytosol] + Phosphate [cytosol] | several | - | - | -
METSOX2abcpp: L-methionine R-oxide transport via ABC system (periplasm) | ATP C10H12N5O13P3 [cytosol] + H2O [cytosol] + metsox-R-L [periplasm] → metsox-R-L [cytosol] + ADP C10H12N5O10P2 [cytosol] + H+ [cytosol] + Phosphate [cytosol] | several | - | - | -
METabcpp: L-methionine transport via ABC system (periplasm) | ATP C10H12N5O13P3 [cytosol] + H2O [cytosol] + met-L [periplasm] → ADP C10H12N5O10P2 [cytosol] + H+ [cytosol] + Phosphate [cytosol] + met-L [cytosol] | several | - | - | -
MMETt2pp: S-methylmethionine permease (periplasm) | H+ [periplasm] + S-Methyl-L-methionine [periplasm] → H+ [cytosol] + S-Methyl-L-methionine [cytosol] | several | - | - | -
MNt2pp: Manganese (Mn+2) transport in via proton symport (periplasm) | H+ [periplasm] + Manganese [periplasm] → H+ [cytosol] + Manganese [cytosol] | several | - | - | -
MSO3abcpp: Methanesulfonate transport via ABC system (periplasm) | ATP C10H12N5O13P3 [cytosol] + H2O [cytosol] + Methanesulfonate [periplasm] → Methanesulfonate [cytosol] + ADP C10H12N5O10P2 [cytosol] + H+ [cytosol] + Phosphate [cytosol] | several | - | - | -
NACtpp: Nicotinic acid uptake (periplasm) | Nicotinate [periplasm] → Nicotinate [cytosol] | several | - | - | -
NMNt7pp: NMN transport via NMN glycohydrolase (periplasm) | H2O [cytosol] + NMN C11H14N2O8P [periplasm] → H+ [cytosol] + Alpha-D-Ribose 5-phosphate [cytosol] + Nicotinamide [cytosol] | several | 3.2.2.14 | - | -
OROTt2_2pp: Orotate transport via proton symport (2 H) (periplasm) | 2 H+ [periplasm] + Orotate C5H3N2O4 [periplasm] → 2 H+ [cytosol] + Orotate C5H3N2O4 [cytosol] | several | - | - | -
PA120abcpp: Phosphatidate transport via ABC system (n-C12:0, periplasm) | ATP C10H12N5O13P3 [cytosol] + H2O [cytosol] + 1,2-didodecanoyl-sn-glycerol 3-phosphate [cytosol] → ADP C10H12N5O10P2 [cytosol] + H+ [cytosol] + 1,2-didodecanoyl-sn-glycerol 3-phosphate [periplasm] + Phosphate [cytosol] | several | - | - | -
PA140abcpp: Phosphatidate transport via ABC system (n-C14:0, periplasm) | ATP C10H12N5O13P3 [cytosol] + H2O [cytosol] + 1,2-ditetradecanoyl-sn-glycerol 3-phosphate [cytosol] → 1,2-ditetradecanoyl-sn-glycerol 3-phosphate [periplasm] + ADP C10H12N5O10P2 [cytosol] + H+ [cytosol] + Phosphate [cytosol] | several | - | - | -
PA141abcpp: Phosphatidate transport via ABC system (n-C14:1, periplasm) | ATP C10H12N5O13P3 [cytosol] + H2O [cytosol] + 1,2-ditetradec-7-enoyl-sn-glycerol 3-phosphate [cytosol] → ADP C10H12N5O10P2 [cytosol] + H+ [cytosol] + 1,2-ditetradec-7-enoyl-sn-glycerol 3-phosphate [periplasm] + Phosphate [cytosol] | several | - | - | -
PA160abcpp: Phosphatidate transport via ABC system (n-C16:0, periplasm) | ATP C10H12N5O13P3 [cytosol] + H2O [cytosol] + 1,2-dihexadecanoyl-sn-glycerol 3-phosphate [cytosol] → ADP C10H12N5O10P2 [cytosol] + H+ [cytosol] + Phosphate [cytosol] + 1,2-dihexadecanoyl-sn-glycerol 3-phosphate [periplasm] | several | - | - | -
PA161abcpp: Phosphatidate transport via ABC system (n-C16:1, periplasm) | ATP C10H12N5O13P3 [cytosol] + H2O [cytosol] + 1,2-dihexadec-9-enoyl-sn-glycerol 3-phosphate [cytosol] → ADP C10H12N5O10P2 [cytosol] + 1,2-dihexadec-9-enoyl-sn-glycerol 3-phosphate [periplasm] + H+ [cytosol] + Phosphate [cytosol] | several | - | - | -
PA181abcpp: Phosphatidate transport via ABC system (n-C18:1, periplasm) | ATP C10H12N5O13P3 [cytosol] + H2O [cytosol] + 1,2-dioctadec-11-enoyl-sn-glycerol 3-phosphate [cytosol] → ADP C10H12N5O10P2 [cytosol] + H+ [cytosol] + 1,2-dioctadec-11-enoyl-sn-glycerol 3-phosphate [periplasm] + Phosphate [cytosol] | several | - | - | -
PACALDt2rpp: Phenylacetaldehyde reversible transport via proton symport (periplasm) | H+ [periplasm] + Phenylacetaldehyde [periplasm] ⇌ H+ [cytosol] + Phenylacetaldehyde [cytosol] | several | - | - | -
PE140abcpp: Phosphatidylethanolamine transport via ABC system (n-C14:0, periplasm) | ATP C10H12N5O13P3 [cytosol] + H2O [cytosol] + Phosphatidylethanolamine (ditetradecanoyl, n-C14:0) [cytosol] → ADP C10H12N5O10P2 [cytosol] + H+ [cytosol] + Phosphatidylethanolamine (ditetradecanoyl, n-C14:0) [periplasm] + Phosphate [cytosol] | several | - | - | -
PE160abcpp: Phosphatidylethanolamine transport via ABC system (n-C16:0, periplasm) | ATP C10H12N5O13P3 [cytosol] + H2O [cytosol] + Phosphatidylethanolamine (dihexadecanoyl, n-C16:0) [cytosol] → ADP C10H12N5O10P2 [cytosol] + H+ [cytosol] + Phosphate [cytosol] + Phosphatidylethanolamine (dihexadecanoyl, n-C16:0) [periplasm] | several | - | - | -
PE161abcpp: Phosphatidylethanolamine transport via ABC system (n-C16:1, periplasm) | ATP C10H12N5O13P3 [cytosol] + H2O [cytosol] + Phosphatidylethanolamine (dihexadec-9enoyl, n-C16:1) [cytosol] → ADP C10H12N5O10P2 [cytosol] + H+ [cytosol] + Phosphate [cytosol] + Phosphatidylethanolamine (dihexadec-9enoyl, n-C16:1) [periplasm] | several | - | - | -
PE180abcpp: Phosphatidylethanolamine transport via ABC system (n-C18:0, periplasm) | ATP C10H12N5O13P3 [cytosol] + H2O [cytosol] + Phosphatidylethanolamine (dioctadecanoyl, n-C18:0) [cytosol] → Phosphatidylethanolamine (dioctadecanoyl, n-C18:0) [periplasm] + ADP C10H12N5O10P2 [cytosol] + H+ [cytosol] + Phosphate [cytosol] | several | - | - | -
PG140abcpp: Phosphatidylglycerol transport via ABC system (n-C14:0, periplasm) | ATP C10H12N5O13P3 [cytosol] + H2O [cytosol] + Phosphatidylglycerol (ditetradecanoyl, n-C14:0) [cytosol] → Phosphatidylglycerol (ditetradecanoyl, n-C14:0) [periplasm] + ADP C10H12N5O10P2 [cytosol] + H+ [cytosol] + Phosphate [cytosol] | several | - | - | -
PG141abcpp: Phosphatidylglycerol transport via ABC system (n-C14:1, periplasm) | ATP C10H12N5O13P3 [cytosol] + H2O [cytosol] + Phosphatidylglycerol (ditetradec-7-enoyl, n-C14:1) [cytosol] → ADP C10H12N5O10P2 [cytosol] + Phosphatidylglycerol (ditetradec-7-enoyl, n-C14:1) [periplasm] + H+ [cytosol] + Phosphate [cytosol] | several | - | - | -
PG160abcpp: Phosphatidylglycerol transport via ABC system (n-C16:0, periplasm) | ATP C10H12N5O13P3 [cytosol] + H2O [cytosol] + Phosphatidylglycerol (dihexadecanoyl, n-C16:0) [cytosol] → ADP C10H12N5O10P2 [cytosol] + H+ [cytosol] + Phosphate [cytosol] + Phosphatidylglycerol (dihexadecanoyl, n-C16:0) [periplasm] | several | - | - | -
PG161abcpp: Phosphatidylglycerol transport via ABC system (n-C16:1, periplasm) | ATP C10H12N5O13P3 [cytosol] + H2O [cytosol] + Phosphatidylglycerol (dihexadec-9-enoyl, n-C16:1) [cytosol] → Phosphatidylglycerol (dihexadec-9-enoyl, n-C16:1) [periplasm] + ADP C10H12N5O10P2 [cytosol] + H+ [cytosol] + Phosphate [cytosol] | several | - | - | -
PGP140abcpp: Phosphatidylglycerophosphate transport via ABC system (n-C14:0, periplasm) | ATP C10H12N5O13P3 [cytosol] + H2O [cytosol] + Phosphatidylglycerophosphate (ditetradecanoyl, n-C14:0) [cytosol] → ADP C10H12N5O10P2 [cytosol] + H+ [cytosol] + Phosphatidylglycerophosphate (ditetradecanoyl, n-C14:0) [periplasm] + Phosphate [cytosol] | several | - | - | -
PGP141abcpp: Phosphatidylglycerophosphate transport via ABC system (n-C14:1, periplasm) | ATP C10H12N5O13P3 [cytosol] + H2O [cytosol] + Phosphatidylglycerophosphate (ditetradec-7-enoyl, n-C14:1) [cytosol] → Phosphatidylglycerophosphate (ditetradec-7-enoyl, n-C14:1) [periplasm] + ADP C10H12N5O10P2 [cytosol] + H+ [cytosol] + Phosphate [cytosol] | several | - | - | -
PGP160abcpp: Phosphatidylglycerophosphate transport via ABC system (n-C16:0, periplasm) | ATP C10H12N5O13P3 [cytosol] + H2O [cytosol] + Phosphatidylglycerophosphate (dihexadecanoyl, n-C16:0) [cytosol] → ADP C10H12N5O10P2 [cytosol] + Phosphatidylglycerophosphate (dihexadecanoyl, n-C16:0) [periplasm] + H+ [cytosol] + Phosphate [cytosol] | several | - | - | -
PGP180abcpp: Phosphatidylglycerophosphate transport via ABC system (n-C18:0, periplasm) | ATP C10H12N5O13P3 [cytosol] + H2O [cytosol] + Phosphatidylglycerophosphate (dioctadecanoyl, n-C18:0) [cytosol] → ADP C10H12N5O10P2 [cytosol] + Phosphatidylglycerophosphate (dioctadecanoyl, n-C18:0) [periplasm] + H+ [cytosol] + Phosphate [cytosol] | several | - | - | -
PHEt2rpp: L-phenylalanine reversible transport via proton symport (periplasm) | H+ [periplasm] + phe-L [periplasm] ⇌ H+ [cytosol] + phe-L [cytosol] | several | - | - | -
PNTOt4pp: Pantothenate sodium symporter (periplasm) | Sodium [periplasm] + (R)-Pantothenate [periplasm] → Sodium [cytosol] + (R)-Pantothenate [cytosol] | several | - | - | -
PPPNt2rpp: 3-phenylpropionate transport via proton symport, reversible (periplasm) | H+ [periplasm] + Phenylpropanoate [periplasm] ⇌ H+ [cytosol] + Phenylpropanoate [cytosol] | several | - | - | -
PROabcpp: L-proline transport via ABC system (periplasm) | ATP C10H12N5O13P3 [cytosol] + H2O [cytosol] + pro-L [periplasm] → ADP C10H12N5O10P2 [cytosol] + pro-L [cytosol] + H+ [cytosol] + Phosphate [cytosol] | several | - | - | -
PROt2rpp: L-proline reversible transport via proton symport (periplasm) | H+ [periplasm] + pro-L [periplasm] ⇌ pro-L [cytosol] + H+ [cytosol] | several | - | - | -
PSCLYSt2pp: Psicoselysine transport via proton symport (periplasm) | H+ [periplasm] + Psicoselysine [periplasm] → Psicoselysine [cytosol] + H+ [cytosol] | several | - | - | -
PTRCORNt7pp: Putrescine/ornithine antiporter (periplasm) | Ornithine [cytosol] + Putrescine [periplasm] ⇌ Putrescine [cytosol] + Ornithine [periplasm] | several | - | - | -
PTRCabcpp: Putrescine transport via ABC system (periplasm) | ATP C10H12N5O13P3 [cytosol] + H2O [cytosol] + Putrescine [periplasm] → Putrescine [cytosol] + ADP C10H12N5O10P2 [cytosol] + H+ [cytosol] + Phosphate [cytosol] | several | 3.6.3.31 | - | -
RMNtpp: L-rhamnose transport via proton symport (periplasm) | H+ [periplasm] + L-Rhamnose [periplasm] → H+ [cytosol] + L-Rhamnose [cytosol] | several | - | - | -
SBTptspp: D-sorbitol transport via PEP:Pyr PTS (periplasm) | Phosphoenolpyruvate [cytosol] + sbt-D [periplasm] → D-Sorbitol 6-phosphate [cytosol] + Pyruvate [cytosol] | several | - | - | -
SERt2rpp: L-serine reversible transport via proton symport (periplasm) | H+ [periplasm] + ser-L [periplasm] ⇌ H+ [cytosol] + ser-L [cytosol] | several | - | - | -
SERt4pp: L-serine via sodium symport (periplasm) | Sodium [periplasm] + ser-L [periplasm] → Sodium [cytosol] + ser-L [cytosol] | several | - | - | -
SULFACabcpp: Sulfoacetate transport via ABC system (periplasm) | ATP C10H12N5O13P3 [cytosol] + H2O [cytosol] + Sulfoacetate [periplasm] → ADP C10H12N5O10P2 [cytosol] + H+ [cytosol] + Phosphate [cytosol] + Sulfoacetate [cytosol] | several | - | - | -
TAURabcpp: Taurine transport via ABC system (periplasm) | ATP C10H12N5O13P3 [cytosol] + H2O [cytosol] + Taurine C2H7NO3S [periplasm] → ADP C10H12N5O10P2 [cytosol] + H+ [cytosol] + Taurine C2H7NO3S [cytosol] + Phosphate [cytosol] | several | 3.6.3.36 | - | -
TDSR1: Thiol:disulfide reductase (DsbC) | Protein disulfide isomerase II (oxidized) [periplasm] + Fused thiol:disulfide interchange protein (reduced) [cytosol] → Fused thiol:disulfide interchange protein (oxidized) [cytosol] + Protein disulfide isomerase II (reduced) [periplasm] | several | - | - | -
TDSR2: Thiol:disulfide reductase (DsbG) | Fused thiol:disulfide interchange protein (reduced) [cytosol] + Periplasmic disulfide isomerase/thiol-disulphide oxidase (oxidized) [periplasm] → Fused thiol:disulfide interchange protein (oxidized) [cytosol] + Periplasmic disulfide isomerase/thiol-disulphide oxidase (reduced) [periplasm] | several | - | - | -
THMDt2pp: Thymidine transport in via proton symport (periplasm) | H+ [periplasm] + Thymidine C10H14N2O5 [periplasm] → Thymidine C10H14N2O5 [cytosol] + H+ [cytosol] | several | - | - | -
TREptspp: Trehalose transport via PEP:Pyr PTS (periplasm) | Phosphoenolpyruvate [cytosol] + Trehalose [periplasm] → Alpha,alpha'-Trehalose 6-phosphate [cytosol] + Pyruvate [cytosol] | several | 2.7.1.69 | - | -
TYRt2rpp: L-tyrosine reversible transport via proton symport (periplasm) | H+ [periplasm] + tyr-L [periplasm] ⇌ tyr-L [cytosol] + H+ [cytosol] | several | - | - | -
VALabcpp: L-valine transport via ABC system (periplasm) | ATP C10H12N5O13P3 [cytosol] + H2O [cytosol] + val-L [periplasm] → ADP C10H12N5O10P2 [cytosol] + H+ [cytosol] + val-L [cytosol] + Phosphate [cytosol] | several | - | - | -
VALt2rpp: L-valine reversible transport via proton symport (periplasm) | H+ [periplasm] + val-L [periplasm] ⇌ H+ [cytosol] + val-L [cytosol] | several | - | - | -
XANt2pp: Xanthine transport in via proton symport (periplasm) | H+ [periplasm] + Xanthine [periplasm] → H+ [cytosol] + Xanthine [cytosol] | several | - | - | -
XANtpp: Xanthine reversible transport (periplasm) | Xanthine [periplasm] ⇌ Xanthine [cytosol] | several | - | - | -
XTSNt2rpp: Xanthosine transport via proton symport (periplasm) | H+ [periplasm] + Xanthosine [periplasm] ⇌ H+ [cytosol] + Xanthosine [cytosol] | several | - | - | -
XYLabcpp: D-xylose transport via ABC system (periplasm) | ATP C10H12N5O13P3 [cytosol] + H2O [cytosol] + xyl-D [periplasm] → ADP C10H12N5O10P2 [cytosol] + H+ [cytosol] + xyl-D [cytosol] + Phosphate [cytosol] | several | - | - | -
ARGAGMt7pp: Arginine/agmatine antiport (periplasm) | Agmatine [cytosol] + arg-L [periplasm] ⇌ arg-L [cytosol] + Agmatine [periplasm] | several | - | - | -
ARGt3pp: L-arginine transport out via proton antiport (cytoplasm to periplasm) | arg-L [cytosol] + H+ [periplasm] → H+ [cytosol] + arg-L [periplasm] | several | - | - | -
CADVtpp: Lysine/Cadaverine antiporter (periplasm) | 1,5-Diaminopentane [cytosol] + H+ [periplasm] + lys-L [periplasm] → H+ [cytosol] + 1,5-Diaminopentane [periplasm] + lys-L [cytosol] | several | - | - | -
LYSt3pp: L-lysine transport out via proton antiport (cytoplasm to periplasm) | H+ [periplasm] + lys-L [cytosol] → H+ [cytosol] + lys-L [periplasm] | several | - | - | -
LYSabcpp: L-lysine transport via ABC system (periplasm) | ATP C10H12N5O13P3 [cytosol] + H2O [cytosol] + lys-L [periplasm] → ADP C10H12N5O10P2 [cytosol] + H+ [cytosol] + Phosphate [cytosol] + lys-L [cytosol] | several | 3.6.3.21 | - | -
CRNDt2rpp: D-carnitine outward transport (H+ antiport) | crn-D [periplasm] + H+ [periplasm] ⇌ H+ [cytosol] + crn-D [cytosol] | several | - | - | -
CRNt8pp: L-carnitine/D-carnitine antiporter (periplasm) | crn-D [cytosol] + L-Carnitine [periplasm] → crn-D [periplasm] + L-Carnitine [cytosol] | several | - | - | -
LCTSt3ipp: Lactose transport via proton aniport (periplasm) | H+ [periplasm] + Lactose C12H22O11 [cytosol] → H+ [cytosol] + Lactose C12H22O11 [periplasm] | several | - | - | -
LCTStpp: Lactose transport via proton symport (periplasm) | H+ [periplasm] + Lactose C12H22O11 [periplasm] ⇌ H+ [cytosol] + Lactose C12H22O11 [cytosol] | several | - | - | -
THRabcpp: L-threonine transport via ABC system (periplasm) | ATP C10H12N5O13P3 [cytosol] + H2O [cytosol] + thr-L [periplasm] → ADP C10H12N5O10P2 [cytosol] + thr-L [cytosol] + H+ [cytosol] + Phosphate [cytosol] | several | - | - | -
THRt2pp: L-threonine efflux transport via proton antiport (periplasm) | H+ [periplasm] + thr-L [cytosol] → H+ [cytosol] + thr-L [periplasm] | several | - | - | -
THRt2rpp: L-threonine reversible transport via proton symport (periplasm) | H+ [periplasm] + thr-L [periplasm] ⇌ thr-L [cytosol] + H+ [cytosol] | several | - | - | -